Cysteine and methionine metabolism in Lactiplantibacillus plantarum
Subsystem of Lactobacillus plantarum strain FlyG7.1.6 (Tjmoutinho/Lactobacillus), a genome-scale metabolic model of Lactiplantibacillus plantarum. It holds 18 reactions and 19 genes.
The model file names no subsystems; reactions are grouped by the subsystem or pathway that their identifiers have in BiGG, VMH, KEGG or MetaCyc, so a group may be only a fragment of its pathway.

1. acetyl-CoA:L-serine O-acetyltransferase, EC 2.3.1.30
   Acetyl-CoA + L-Serine => CoA + O-Acetyl-L-serine  (cytosol)
   Genes: 1590_._618_._peg_._1562

2. Methylthioadenosine methylthioribohydrolase, EC 3.2.2.16, 3.2.2.9
   H2O + 5-Methylthioadenosine <=> Adenine + 5-Methylthio-D-ribose  (cytosol)
   Genes: 1590_._618_._peg_._1722 and 1590_._618_._peg_._1722

3. S-Adenosyl-L-homocysteine homocysteinylribohydrolase, EC 3.2.2.9
   H2O + S-Adenosyl-homocysteine <=> Adenine + S-Ribosylhomocysteine  (cytosol)
   Genes: 1590_._618_._peg_._1722 and 1590_._618_._peg_._1722

4. L-Cysteine hydrogen-sulfide-lyase (deaminating; pyruvate-forming), EC 4.1.99.1, 4.4.1.1, 4.4.1.28
   H2O + L-Cysteine => NH3 + Pyruvate + H+ + H2S  (cytosol)
   Genes: 1590_._618_._peg_._1561

5. O4-succinyl-L-homoserine:hydrogen sulfide S-(3-amino-3-carboxypropyl)transferase, EC 2.5.1.-, 2.5.1.48
   H2S + O-Succinyl-L-homoserine => Succinate + Homocysteine  (cytosol)
   Genes: 1590_._618_._peg_._1813

6. S-Adenosyl-L-methionine:L-homocysteine S-methyltransferase, EC 2.1.1.10
   S-Adenosyl-L-methionine + Homocysteine => S-Adenosyl-homocysteine + L-Methionine + H+  (cytosol)
   Genes: 1590_._618_._peg_._3324

7. S-Adenosyl-L-homocysteine hydrolase, EC 3.3.1.1
   H2O + S-Adenosyl-homocysteine <=> Homocysteine + Adenosine  (cytosol)
   Genes: 1590_._618_._peg_._161

8. 5-Methyltetrahydropteroyltri-L-glutamate:L-homocysteine S-methyltransferase, EC 2.1.1.14
   Homocysteine + 5-Methyltetrahydropteroyltri-L-glutamate <=> L-Methionine + Tetrahydropteroyltri-L-glutamate  (cytosol)
   Genes: 1590_._618_._peg_._3381 or 1590_._618_._peg_._346

9. ATP:L-methionine S-adenosyltransferase, EC 2.5.1.6
   H2O + ATP + L-Methionine => Phosphate + PPi + S-Adenosyl-L-methionine + H+  (cytosol)
   Genes: 1590_._618_._peg_._3327

10. 2-keto-4-methylthiobutyrate transamination, EC 2.6.1.5, 2.6.1.57
   L-Glutamate + 4-methylthio 2-oxobutyrate <=> 2-Oxoglutarate + L-Methionine  (cytosol)
   Genes: 1590_._618_._peg_._1470

11. 5-Methyltetrahydrofolate:L-homocysteine S-methyltransferase, EC 2.1.1.13
   Homocysteine + 5-Methyltetrahydrofolate => L-Methionine + Tetrahydrofolate  (cytosol)

12. O-acetyl-L-homoserine:hydrogen sulfide S-(3-amino-3-carboxypropyl)transferase, EC 2.5.1.49, 4.2.99.10
   H2S + O-Acetyl-L-homoserine => Acetate + Homocysteine  (cytosol)
   Genes: 1590_._618_._peg_._1813

13. O-Acetyl-L-homoserine succinate-lyase (adding cysteine), EC 2.5.1.48
   L-Cysteine + O-Acetyl-L-homoserine <=> Acetate + H+ + Cystathionine  (cytosol)
   Genes: 1590_._618_._peg_._2536

14. Acetyl-CoA:L-homoserine O-acetyltransferase, EC 2.3.1.31
   Acetyl-CoA + L-Homoserine => CoA + O-Acetyl-L-homoserine  (cytosol)
   Genes: 1590_._618_._peg_._2083

15. O-acetyl-L-homoserine acetate-lyase (L-homocysteine forming)
   H2S2O3 + O-Acetyl-L-homoserine + trdrd => Acetate + H+ + Sulfite + Homocysteine + trdox  (cytosol)
   Genes: 1590_._618_._peg_._1813

16. 3-Mercaptolactate:NAD+ oxidoreductase, EC 1.1.1.27
   NAD + 3-Mercaptolactate <=> NADH + H+ + Mercaptopyruvate  (cytosol)
   Genes: 1590_._618_._peg_._1214 or 1590_._618_._peg_._1215 or 1590_._618_._peg_._1388 or 1590_._618_._peg_._1462 or 1590_._618_._peg_._1976 or 1590_._618_._peg_._2092

17. Succinyl-CoA:L-homoserine O-succinyltransferase, EC 2.3.1.46
   Succinyl-CoA + L-Homoserine => CoA + O-Succinyl-L-homoserine  (cytosol)
   Genes: 1590_._618_._peg_._1812

18. O-Succinyl-L-homoserine succinate-lyase (deaminating; 2-oxobutanoate-forming), EC 2.5.1.48, 4.3.1.-
   H2O + O-Succinyl-L-homoserine => NH3 + Succinate + H+ + 2-Oxobutyrate  (cytosol)
   Genes: 1590_._618_._peg_._2536